Xenobiotics metabolism in Homo sapiens
Subsystem of blankName (saracardoso/Metabolic_Models), a genome-scale metabolic model of Homo sapiens. It holds 122 reactions and 98 genes.

1. MAR06992, EC 1.14.14.1
   benzo[a]pyrene + H+ + NADPH + O2 => benzo[a]pyrene-9,10-oxide + H2O + NADP+  (cytosol)
   Genes: CYP3A43 or CYP3A5 or CYP2C18 or CYP1B1 or CYP2C9 or CYP2C8 or CYP1A1 or CYP3A4 or CYP3A7 or CYP2C19 or CYP3A7-CYP3A51P Closed in the default model.

2. MAR06997
   benzo[a]pyrene-9,10-oxide => 9-hydroxybenzo[a]pyrene  (cytosol) Closed in the default model.

3. MAR07000, EC 1.14.14.1
   9-hydroxybenzo[a]pyrene + H+ + NADPH + O2 => 9-hydroxybenzo[a]pyrene-4,5-oxide + H2O + NADP+  (cytosol)
   Genes: CYP3A43 or CYP3A5 or CYP2C18 or CYP1B1 or CYP2C9 or CYP2C8 or CYP1A1 or CYP3A4 or CYP3A7 or CYP2C19 or CYP3A7-CYP3A51P Closed in the default model.

4. MAR06993, EC 1.14.14.1
   benzo[a]pyrene + H+ + NADPH + O2 => benzo[a]pyrene-7,8-oxide + H2O + NADP+  (cytosol)
   Genes: CYP3A43 or CYP3A5 or CYP2C18 or CYP1B1 or CYP2C9 or CYP2C8 or CYP1A1 or CYP3A4 or CYP3A7 or CYP2C19 or CYP3A7-CYP3A51P Closed in the default model.

5. MAR06996, EC 3.3.2.9
   benzo[a]pyrene-7,8-oxide + H2O => benzo[a]pyrene-7,8-diol  (cytosol)
   Genes: EPHX1 Closed in the default model.

6. MAR06998, EC 2.5.1.18
   benzo[a]pyrene-7,8-diol + GSH + H+ => 7,8-dihydro-7-hydroxy-8-S-glutathionyl-benzo[a]pyrene + H2O  (cytosol)
   Genes: MGST1 or GSTO2 or GSTP1 or MGST2 or GSTT2 or GSTM1 or GSTM5 or GSTM3 or MGST3 or GSTO1 or GSTM4 or GSTA4 or GSTA3 or GSTA5 or GSTK1 or GSTM2 or GSTA1 or GSTA2 Closed in the default model.

7. MAR06999, EC 1.14.14.1
   benzo[a]pyrene-7,8-diol + H+ + NADPH + O2 => benzo[a]pyrene-7,8-dihydrodiol-9,10-oxide + H2O + NADP+  (cytosol)
   Genes: CYP3A43 or CYP3A5 or CYP2C18 or CYP1B1 or CYP2C9 or CYP2C8 or CYP1A1 or CYP3A4 or CYP3A7 or CYP2C19 or CYP3A7-CYP3A51P Closed in the default model.

8. MAR06994, EC 1.14.14.1
   benzo[a]pyrene + H+ + NADPH + O2 => benzo[a]pyrene-4,5-oxide + H2O + NADP+  (cytosol)
   Genes: CYP3A43 or CYP3A5 or CYP2C18 or CYP1B1 or CYP2C9 or CYP2C8 or CYP1A1 or CYP3A4 or CYP3A7 or CYP2C19 or CYP3A7-CYP3A51P Closed in the default model.

9. MAR06995, EC 2.5.1.18
   4,5-dihydro-4-hydroxy-5-S-glutathionyl-benzo[a]pyrene => benzo[a]pyrene-4,5-oxide + GSH + H+  (cytosol)
   Genes: MGST1 or GSTO2 or GSTP1 or MGST2 or GSTT2 or GSTM1 or GSTM5 or GSTM3 or MGST3 or GSTO1 or GSTM4 or GSTA4 or GSTA3 or GSTA5 or GSTK1 or GSTM2 or GSTA1 or GSTA2 Closed in the default model.

10. MAR07003, EC 2.5.1.18
   (1R,2S)-naphthalene 1,2-oxide + GSH => (1R)-hydroxy-(2R)-glutathionyl-1,2-dihydronaphthalene + H+  (cytosol)
   Genes: MGST1 or GSTO2 or GSTP1 or MGST2 or GSTT2 or GSTM1 or GSTM5 or GSTM3 or MGST3 or GSTO1 or GSTM4 or GSTA4 or GSTA3 or GSTA5 or GSTK1 or GSTM2 or GSTA1 or GSTA2 Closed in the default model.

11. MAR07013, EC 2.5.1.18
   (1S,2R)-naphthalene 1,2-oxide + GSH => (1S)-hydroxy-(2S)-glutathionyl-1,2-dihydronaphthalene + H+  (cytosol)
   Genes: MGST1 or GSTO2 or GSTP1 or MGST2 or GSTT2 or GSTM1 or GSTM5 or GSTM3 or MGST3 or GSTO1 or GSTM4 or GSTA4 or GSTA3 or GSTA5 or GSTK1 or GSTM2 or GSTA1 or GSTA2 Closed in the default model.

12. MAR07022, EC 2.5.1.18
   aflatoxin B1-exo-8,9-epoxide + GSH + H+ => aflatoxin B1-exo-8,9-epoxide-GSH  (cytosol)
   Genes: MGST1 or GSTO2 or GSTP1 or MGST2 or GSTT2 or GSTM1 or GSTM5 or GSTM3 or MGST3 or GSTO1 or GSTM4 or GSTA4 or GSTA3 or GSTA5 or GSTK1 or GSTM2 or GSTA1 or GSTA2 Closed in the default model.

13. MAR07029, EC 2.5.1.18
   GSH + trichloroethene => hydrochloride + S-(1,2-dichlorovinyl)glutathione  (cytosol)
   Genes: MGST1 or GSTO2 or GSTP1 or MGST2 or GSTT2 or GSTM1 or GSTM5 or GSTM3 or MGST3 or GSTO1 or GSTM4 or GSTA4 or GSTA3 or GSTA5 or GSTK1 or GSTM2 or GSTA1 or GSTA2 Closed in the default model.

14. MAR07041, EC 2.5.1.18
   bromobenzene-3,4-oxide + GSH + H+ => 3,4-dihydro-3-hydroxy-4-S-glutathionyl bromobenzene  (cytosol)
   Genes: MGST1 or GSTO2 or GSTP1 or MGST2 or GSTT2 or GSTM1 or GSTM5 or GSTM3 or MGST3 or GSTO1 or GSTM4 or GSTA4 or GSTA3 or GSTA5 or GSTK1 or GSTM2 or GSTA1 or GSTA2 Closed in the default model.

15. MAR07050, EC 2.5.1.18
   bromobenzene-2,3-oxide + GSH + H+ => 2,3-dihydro-2-S-glutathionyl-3-hydroxy bromobenzene  (cytosol)
   Genes: MGST1 or GSTO2 or GSTP1 or MGST2 or GSTT2 or GSTM1 or GSTM5 or GSTM3 or MGST3 or GSTO1 or GSTM4 or GSTA4 or GSTA3 or GSTA5 or GSTK1 or GSTM2 or GSTA1 or GSTA2 Closed in the default model.

16. MAR07079, EC 2.5.1.18
   1-nitronaphthalene-5,6-oxide + GSH + H+ => 1-nitro-5-hydroxy-6-glutathionyl-5,6-dihydronaphthalene  (cytosol)
   Genes: MGST1 or GSTO2 or GSTP1 or MGST2 or GSTT2 or GSTM1 or GSTM5 or GSTM3 or MGST3 or GSTO1 or GSTM4 or GSTA4 or GSTA3 or GSTA5 or GSTK1 or GSTM2 or GSTA1 or GSTA2 Closed in the default model.

17. MAR07080, EC 2.5.1.18
   1-nitronaphthalene-5,6-oxide + GSH + H+ => 1-nitro-5-glutathionyl-6-hydroxy-5,6-dihydronaphthalene  (cytosol)
   Genes: MGST1 or GSTO2 or GSTP1 or MGST2 or GSTT2 or GSTM1 or GSTM5 or GSTM3 or MGST3 or GSTO1 or GSTM4 or GSTA4 or GSTA3 or GSTA5 or GSTK1 or GSTM2 or GSTA1 or GSTA2 Closed in the default model.

18. MAR07083, EC 2.5.1.18
   1-nitronaphthalene-7,8-oxide + GSH + H+ => 1-nitro-7-hydroxy-8-glutathionyl-7,8-dihydronaphthalene  (cytosol)
   Genes: MGST1 or GSTO2 or GSTP1 or MGST2 or GSTT2 or GSTM1 or GSTM5 or GSTM3 or MGST3 or GSTO1 or GSTM4 or GSTA4 or GSTA3 or GSTA5 or GSTK1 or GSTM2 or GSTA1 or GSTA2 Closed in the default model.

19. MAR07084, EC 2.5.1.18
   1-nitronaphthalene-7,8-oxide + GSH + H+ => 1-nitro-7-glutathionyl-8-hydroxy-7,8-dihydronaphthalene  (cytosol)
   Genes: MGST1 or GSTO2 or GSTP1 or MGST2 or GSTT2 or GSTM1 or GSTM5 or GSTM3 or MGST3 or GSTO1 or GSTM4 or GSTA4 or GSTA3 or GSTA5 or GSTK1 or GSTM2 or GSTA1 or GSTA2 Closed in the default model.

20. MAR07089, EC 2.5.1.18
   2,2-dichloroacetaldehyde + GSH + H+ => S-(2,2-dichloro-1-hydroxy)ethyl glutathione  (cytosol)
   Genes: MGST1 or GSTO2 or GSTP1 or MGST2 or GSTT2 or GSTM1 or GSTM5 or GSTM3 or MGST3 or GSTO1 or GSTM4 or GSTA4 or GSTA3 or GSTA5 or GSTK1 or GSTM2 or GSTA1 or GSTA2 Closed in the default model.

21. MAR07100, EC 2.5.1.18
   2-bromoacetaldehyde + GSH => 2 H+ + hydrobromic acid + S-(formylmethyl)glutathione  (cytosol)
   Genes: MGST1 or GSTO2 or GSTP1 or MGST2 or GSTT2 or GSTM1 or GSTM5 or GSTM3 or MGST3 or GSTO1 or GSTM4 or GSTA4 or GSTA3 or GSTA5 or GSTK1 or GSTM2 or GSTA1 or GSTA2 Closed in the default model.

22. MAR07106
   3 H+ + S-(formylmethyl)glutathione => S-(2-hydroxyethyl)glutathione  (cytosol) Closed in the default model.

23. MAR07103
   1,2-dibromoethane + GSH => glutathione episulfonium ion + 2 H+ + 2 hydrobromic acid  (cytosol)
   Genes: MGST1 or GSTO2 or GSTP1 or MGST2 or GSTT2 or GSTT2B or GSTM1 or GSTM5 or GSTM3 or MGST3 or GSTO1 or GSTM4 or GSTA4 or GSTA3 or GSTA5 or GSTK1 or GSTM2 or GSTA1 or GSTA2 Closed in the default model.

24. MAR07104
   glutathione episulfonium ion + H2O => S-(2-hydroxyethyl)glutathione  (cytosol) Closed in the default model.

25. MAR07001, EC 1.14.14.1
   H+ + NADPH + naphthalene + O2 => (1R,2S)-naphthalene 1,2-oxide + H2O + NADP+  (cytosol)
   Genes: CYP3A43 or CYP3A5 or CYP2C18 or CYP1B1 or CYP2C9 or CYP2C8 or CYP1A1 or CYP3A4 or CYP3A7 or CYP2C19 or CYP3A7-CYP3A51P Closed in the default model.

26. MAR07004, EC 3.3.2.9
   (1R,2S)-naphthalene 1,2-oxide + H2O => 1,2-dihydronaphthalene-1,2-diol  (cytosol)
   Genes: EPHX1 Closed in the default model.

27. MAR07005, EC 1.3.1.20
   1,2-dihydronaphthalene-1,2-diol + NADP+ => H+ + NADPH + naphthalene-1,2-diol  (cytosol)
   Genes: DHDH or AKR1C2 or AKR1C1 or AKR1C3 or AKR1C4 Closed in the default model.

28. MAR07006
   naphthalene-1,2-diol => 1,2-naphthoquinone + 2 H+  (cytosol) Closed in the default model.

29. MAR07007
   1,2-dihydronaphthalene-1,2-diol + H+ + NADPH + O2 => 1,2-dihydroxy-3,4-epoxy-1,2,3,4-tetrahydronaphthalene + H2O + NADP+  (cytosol) Closed in the default model.

30. MAR07008
   (1R,2S)-naphthalene 1,2-oxide => 1-naphthol  (cytosol) Closed in the default model.

31. MAR07009
   1-naphthol + H+ + NADPH + O2 => 1,4-dihydroxynaphthalene + H2O + NADP+  (cytosol) Closed in the default model.

32. MAR07010
   1,4-dihydroxynaphthalene => 1,4-naphthoquinone + 2 H+  (cytosol) Closed in the default model.

33. MAR07011
   (1R,2S)-naphthalene 1,2-oxide => 2-naphthol  (cytosol) Closed in the default model.

34. MAR07012
   2-naphthol + H+ + NADPH + O2 => H2O + NADP+ + naphthalene-1,2-diol  (cytosol) Closed in the default model.

35. MAR07002, EC 1.14.14.1
   H+ + NADPH + naphthalene + O2 => (1S,2R)-naphthalene 1,2-oxide + H2O + NADP+  (cytosol)
   Genes: CYP3A43 or CYP3A5 or CYP2C18 or CYP1B1 or CYP2C9 or CYP2C8 or CYP1A1 or CYP3A4 or CYP3A7 or CYP2C19 or CYP3A7-CYP3A51P Closed in the default model.

36. MAR07014, EC 3.3.2.9
   (1S,2R)-naphthalene 1,2-oxide + H2O => 1,2-dihydronaphthalene-1,2-diol  (cytosol)
   Genes: EPHX1 Closed in the default model.

37. MAR07015
   (1S,2R)-naphthalene 1,2-oxide => 1-naphthol  (cytosol) Closed in the default model.

38. MAR07016
   (1S,2R)-naphthalene 1,2-oxide => 2-naphthol  (cytosol) Closed in the default model.

39. MAR07017, EC 1.14.14.1
   aflatoxin B1 + H+ + NADPH + O2 => aflatoxin Q1 + H2O + NADP+  (cytosol)
   Genes: CYP3A43 or CYP3A5 or CYP2C18 or CYP1B1 or CYP2C9 or CYP2C8 or CYP1A1 or CYP3A4 or CYP3A7 or CYP2C19 Closed in the default model.

40. MAR07018, EC 1.14.14.1
   aflatoxin B1 + H+ + NADPH + O2 => aflatoxin M1 + H2O + NADP+  (cytosol)
   Genes: CYP1A2 Closed in the default model.

41. MAR07019, EC 1.14.14.1
   aflatoxin M1 + H+ + NADPH + O2 => aflatoxin M1-8,9-epoxide + H2O + NADP+  (cytosol)
   Genes: CYP3A43 or CYP3A5 or CYP2C18 or CYP1B1 or CYP2C9 or CYP2C8 or CYP1A1 or CYP3A4 or CYP3A7 or CYP2C19 Closed in the default model.

42. MAR07020, EC 1.14.14.1
   aflatoxin B1 + H+ + NADPH + O2 => aflatoxin B1-endo-8,9-epoxide + H2O + NADP+  (cytosol)
   Genes: CYP1A2 Closed in the default model.

43. MAR07021, EC 1.14.14.1
   aflatoxin B1 + H+ + NADPH + O2 => aflatoxin B1-exo-8,9-epoxide + H2O + NADP+  (cytosol)
   Genes: CYP3A43 or CYP3A5 or CYP2C18 or CYP1B1 or CYP2C9 or CYP2C8 or CYP1A1 or CYP3A4 or CYP3A7 or CYP2C19 or CYP3A7-CYP3A51P Closed in the default model.

44. MAR07023, EC 3.3.2.9
   aflatoxin B1-exo-8,9-epoxide + H2O => aflatoxin B1 diol  (cytosol)
   Genes: EPHX1 Closed in the default model.

45. MAR07024
   aflatoxin B1 diol => aflatoxin B1 dialdehyde + H+  (cytosol) Closed in the default model.

46. MAR07025, EC 1.1.1.11
   aflatoxin B1 dialdehyde + 2 H+ => 1,2,3,4-tetrahydro-alpha,7-dihydroxy-beta-(hydroxymethyl)-9-methoxy-3,4-dioxocyclopenta[c][1]benzopyran-6-propanal  (cytosol)
   Genes: AKR7A2 or AKR7A3 Closed in the default model.

47. MAR07026, EC 1.1.1.11
   1,2,3,4-tetrahydro-alpha,7-dihydroxy-beta-(hydroxymethyl)-9-methoxy-3,4-dioxocyclopenta[c][1]benzopyran-6-propanal + 3 H+ => 6-[2,3-dihydroxy-1-(hydroxymethyl)propyl]-1,2-dihydro-7-hydroxy-9-methoxy-cyclopenta[c][1]benzopyran-3,4-dione  (cytosol)
   Genes: AKR7A2 or AKR7A3 Closed in the default model.

48. MAR07027, EC 1.1.1.11
   aflatoxin B1 dialdehyde + 2 H+ => alpha-(1,2-dihydroxyethyl)-1,2,3,4-tetrahydro-7-hydroxy-9-methoxy-3,4-dioxocyclopenta[c][1]benzopyran-6-acetaldehyde  (cytosol)
   Genes: AKR7A2 or AKR7A3 Closed in the default model.

49. MAR07028, EC 1.1.1.11
   alpha-(1,2-dihydroxyethyl)-1,2,3,4-tetrahydro-7-hydroxy-9-methoxy-3,4-dioxocyclopenta[c][1]benzopyran-6-acetaldehyde + 3 H+ => 6-[2,3-dihydroxy-1-(hydroxymethyl)propyl]-1,2-dihydro-7-hydroxy-9-methoxy-cyclopenta[c][1]benzopyran-3,4-dione  (cytosol)
   Genes: AKR7A2 or AKR7A3 Closed in the default model.

50. MAR07030, EC 1.14.14.1
   H+ + NADPH + O2 + trichloroethene => H2O + NADP+ + TAG epoxide  (cytosol)
   Genes: CYP3A43 or CYP3A5 or CYP2C18 or CYP1B1 or CYP2C9 or CYP2C8 or CYP1A1 or CYP3A4 or CYP3A7 or CYP2C19 or CYP3A7-CYP3A51P Closed in the default model.

51. MAR07031
   TAG epoxide => dichloroacetyl chloride  (cytosol) Closed in the default model.

52. MAR07032
   dichloroacetyl chloride + 2 NADPH + O2 => chloride + dichloroacetate + H2O + 2 NADP+  (cytosol) Closed in the default model.

53. MAR07033, EC 1.14.14.1
   H+ + NADPH + O2 + trichloroethene => chloral + H2O + NADP+  (cytosol)
   Genes: CYP3A43 or CYP3A5 or CYP2C18 or CYP1B1 or CYP2C9 or CYP2C8 or CYP1A1 or CYP3A4 or CYP3A7 or CYP2C19 or CYP3A7-CYP3A51P Closed in the default model.

54. MAR07034
   chloral + H2O => chloral hydrate  (cytosol) Closed in the default model.

55. MAR07035, EC 1.2.1.5
   chloral hydrate + NAD+ => 2 H+ + NADH + trichloroacetate  (cytosol)
   Genes: ALDH3B1 or ALDH3A1 or ALDH3B2 or ALDH1A3 Closed in the default model.

56. MAR07037
   NADPH + trichloroacetate => chloride + dichloroacetate + NADP+  (cytosol) Closed in the default model.

57. MAR07038, EC 1.1.1.1
   chloral hydrate + H+ + NADH => H2O + NAD+ + trichloroethanol  (cytosol)
   Genes: ADHFE1 or ADH6 or ADH1A or ADH7 or ADH1B or ADH5 or ADH4 or ADH1C Closed in the default model.

58. MAR07036, EC 1.14.14.1
   H+ + 2 NADPH + 2 O2 + trichloroethanol => 3 H2O + 2 NADP+ + trichloroacetate  (cytosol)
   Genes: CYP3A43 or CYP3A5 or CYP2C18 or CYP1B1 or CYP2C9 or CYP2C8 or CYP1A1 or CYP3A4 or CYP3A7 or CYP2C19 or CYP3A7-CYP3A51P Closed in the default model.

59. MAR07039, EC 2.4.1.17
   trichloroethanol + UDP-glucuronate => H+ + trichloroethanol glucuronide + UDP  (cytosol)
   Genes: UGT2B10 or UGT2A3 or UGT2B28 or UGT3A1 or UGT2B4 or UGT1A6 or UGT3A2 or UGT2B7 or UGT2A1 or UGT2B15 or UGT2B17 or UGT2B11 or UGT1A5 or UGT1A9 or UGT1A1 or UGT1A8 or UGT1A10 or UGT1A3 or UGT1A7 or UGT1A4 Closed in the default model.

60. MAR07040, EC 1.14.14.1
   bromobenzene + H+ + NADPH + O2 => bromobenzene-3,4-oxide + H2O + NADP+  (cytosol)
   Genes: CYP3A43 or CYP3A5 or CYP2C18 or CYP1B1 or CYP2C9 or CYP2C8 or CYP1A1 or CYP3A4 or CYP3A7 or CYP2C19 or CYP3A7-CYP3A51P Closed in the default model.

61. MAR07042, EC 3.3.2.9
   bromobenzene-3,4-oxide + H2O => bromobenzene-3,4-dihydrodiol  (cytosol)
   Genes: EPHX1 Closed in the default model.

62. MAR07047
   bromobenzene-3,4-dihydrodiol => 4-bromocatechol + 2 H+  (cytosol) Closed in the default model.

63. MAR07046
   4-bromocatechol => 4-bromo-3,5-cyclohexadiene-1,2-dione + 2 H+  (cytosol) Closed in the default model.

64. MAR07043
   bromobenzene-3,4-oxide => 4-bromophenol  (cytosol) Closed in the default model.

65. MAR07044, EC 1.14.14.1
   4-bromophenol + H+ + NADPH + O2 => 4-bromophenol-2,3-epoxide + H2O + NADP+  (cytosol)
   Genes: CYP2E1 Closed in the default model.

66. MAR07045
   4-bromophenol-2,3-epoxide => 4-bromocatechol  (cytosol) Closed in the default model.

67. MAR07048, EC 1.14.14.1
   bromobenzene + H+ + NADPH + O2 => bromobenzene-2,3-oxide + H2O + NADP+  (cytosol)
   Genes: CYP3A43 or CYP3A5 or CYP2C18 or CYP1B1 or CYP2C9 or CYP2C8 or CYP1A1 or CYP3A4 or CYP3A7 or CYP2C19 or CYP3A7-CYP3A51P Closed in the default model.

68. MAR07049
   2-bromophenol => bromobenzene-2,3-oxide  (cytosol) Closed in the default model.

69. MAR07052, EC 1.14.14.1
   7,12-dimethylbenz[a]anthracene + H+ + NADPH + O2 => 1a,11b-dihydro-4,9-dimethylbenz[a]anthra[3,4-b]oxirene + H2O + NADP+  (cytosol)
   Genes: CYP1B1 Closed in the default model.

70. MAR07055, EC 3.3.2.9
   1a,11b-dihydro-4,9-dimethylbenz[a]anthra[3,4-b]oxirene + H2O => trans-3,4-dihydro-3,4-dihydroxy-7,12-dimethylbenz[a]anthracene  (cytosol)
   Genes: EPHX1 Closed in the default model.

71. MAR07056, EC 1.14.14.1
   H+ + NADPH + O2 + trans-3,4-dihydro-3,4-dihydroxy-7,12-dimethylbenz[a]anthracene => (1aalpha,2beta,3alpha,11calpha)-1a,2,3,11c-tetrahydro-6,11-dimethylbenzo[6,7]phenanthro[3,4-b]oxirene-2,3-diol + H2O + NADP+  (cytosol)
   Genes: CYP3A43 or CYP3A5 or CYP2C18 or CYP1B1 or CYP2C9 or CYP2C8 or CYP1A1 or CYP3A4 or CYP3A7 or CYP2C19 or CYP3A7-CYP3A51P Closed in the default model.

72. MAR07053, EC 1.14.14.1
   7,12-dimethylbenz[a]anthracene + H+ + NADPH + O2 => 7-hydroxymethyl-12-methylbenz[a]anthracene + H2O + NADP+  (cytosol)
   Genes: CYP3A43 or CYP3A5 or CYP2C18 or CYP1B1 or CYP2C9 or CYP2C8 or CYP1A1 or CYP3A4 or CYP3A7 or CYP2C19 Closed in the default model.

73. MAR07057, EC 2.8.2.14
   7-hydroxymethyl-12-methylbenz[a]anthracene + PAPS => 7-hydroxymethyl-12-methylbenz[a]anthracene sulfate + PAP  (cytosol)
   Genes: SULT2A1 Closed in the default model.

74. MAR07054, EC 1.14.14.1
   7,12-dimethylbenz[a]anthracene + H+ + NADPH + O2 => 7,12-dimethylbenz[a]anthracene 5,6-oxide + H2O + NADP+  (cytosol)
   Genes: CYP3A43 or CYP3A5 or CYP2C18 or CYP1B1 or CYP2C9 or CYP2C8 or CYP1A1 or CYP3A4 or CYP3A7 or CYP2C19 or CYP3A7-CYP3A51P Closed in the default model.

75. MAR07058, EC 3.3.2.9
   7,12-dimethylbenz[a]anthracene 5,6-oxide + H2O => trans-5,6-dihydro-5,6-dihydroxy-7,12-dimethylbenz[a]anthracene  (cytosol)
   Genes: EPHX1 Closed in the default model.

76. MAR07059, EC 1.1.1.146, 1.1.1.184, 1.3.1.20
   4-(n-nitrosomethylamino)-1-(3-pyridyl)-1-butanone + H+ + NADPH => 4-(methylnitrosamino)-1-(3-pyridyl)-1-butanol + NADP+  (cytosol)
   Genes: DHDH or HSD11B1 or AKR1C2 or CBR1 or CBR3 or AKR1C1 or AKR1C3 or AKR1C4 Closed in the default model.

77. MAR07063
   4-(methylnitrosamino)-1-(3-pyridyl)-1-butanol + H+ + NADPH + O2 => 1-(methylnitrosoamino)-4-(3-pyridinyl)-1,4-butanediol + H2O + NADP+  (cytosol)
   Genes: CYP2A13 Closed in the default model.

78. MAR07073
   1-(methylnitrosoamino)-4-(3-pyridinyl)-1,4-butanediol => 5-(3-pyridyl)-2-hydroxytetrahydrofuran + N-nitrosomethanamine  (cytosol) Closed in the default model.

79. MAR07074
   5-(3-pyridyl)-2-hydroxytetrahydrofuran + NADPH + O2 => gamma-hydroxy-3-pyridinebutanoate + H2O + NADP+  (cytosol) Closed in the default model.

80. MAR07064
   4-(methylnitrosamino)-1-(3-pyridyl)-1-butanol + H+ + NADPH + O2 => alpha-[3-[(hydroxymethyl)nitrosoamino]propyl]-3-pyridinemethanol + H2O + NADP+  (cytosol)
   Genes: CYP2A13 Closed in the default model.

81. MAR07077
   alpha-[3-[(hydroxymethyl)nitrosoamino]propyl]-3-pyridinemethanol => alpha-[3-(nitrosoamino)propyl]-3-pyridinemethanol + formaldehyde  (cytosol) Closed in the default model.

82. MAR07075
   alpha-[3-(nitrosoamino)propyl]-3-pyridinemethanol => 1-(3-pyridinyl)-1,4-butanediol + nitrogen  (cytosol) Closed in the default model.

83. MAR07076
   1-(3-pyridinyl)-1,4-butanediol + NADPH + O2 => gamma-hydroxy-3-pyridinebutanoate + 2 H+ + H2O + NADP+  (cytosol) Closed in the default model.

84. MAR07065, EC 2.4.1.17
   4-(methylnitrosamino)-1-(3-pyridyl)-1-butanol + UDP-glucuronate => 4-(methylnitrosamino)-1-(3-pyridyl)-1-butanol glucuronide + UDP  (cytosol)
   Genes: UGT2B10 or UGT2A3 or UGT2B28 or UGT3A1 or UGT2B4 or UGT1A6 or UGT3A2 or UGT2B7 or UGT2A1 or UGT2B15 or UGT2B17 or UGT2B11 or UGT1A5 or UGT1A9 or UGT1A1 or UGT1A8 or UGT1A10 or UGT1A3 or UGT1A7 or UGT1A4 Closed in the default model.

85. MAR07066, EC 2.4.1.17
   4-(methylnitrosamino)-1-(3-pyridyl)-1-butanol + UDP-glucuronate => NNAL-N-glucuronide + UDP  (cytosol)
   Genes: UGT2B10 or UGT2A3 or UGT2B28 or UGT3A1 or UGT2B4 or UGT1A6 or UGT3A2 or UGT2B7 or UGT2A1 or UGT2B15 or UGT2B17 or UGT2B11 or UGT1A5 or UGT1A9 or UGT1A1 or UGT1A8 or UGT1A10 or UGT1A3 or UGT1A7 or UGT1A4 Closed in the default model.

86. MAR07067
   4-(methylnitrosamino)-1-(3-pyridyl)-1-butanol + H+ + NADPH + O2 => 4-(methylnitrosamino)-1-(3-pyridyl-N-oxide)-1-butanol + H2O + NADP+  (cytosol) Closed in the default model.

87. MAR07060, EC 1.14.14.1
   4-(n-nitrosomethylamino)-1-(3-pyridyl)-1-butanone + H+ + NADPH + O2 => 4-[(hydroxymethyl)nitrosoamino]-1-(3-pyridinyl)-1-butanone + H2O + NADP+  (cytosol)
   Genes: CYP3A43 or CYP3A5 or CYP2C18 or CYP1B1 or CYP2C9 or CYP2C8 or CYP1A1 or CYP3A4 or CYP3A7 or CYP2C19 or CYP3A7-CYP3A51P Closed in the default model.

88. MAR07068
   4-[(hydroxymethyl)nitrosoamino]-1-(3-pyridinyl)-1-butanone => 4-(nitrosoamino)-1-(3-pyridinyl)-1-butanone + formaldehyde  (cytosol) Closed in the default model.

89. MAR07069
   4-(nitrosoamino)-1-(3-pyridinyl)-1-butanone => 4-hydroxy-1-(3-pyridinyl)-1-butanone + nitrogen  (cytosol) Closed in the default model.

90. MAR07070
   4-hydroxy-1-(3-pyridinyl)-1-butanone + NADPH + O2 => 3-succinoylpyridine + H+ + H2O + NADP+  (cytosol) Closed in the default model.

91. MAR07061, EC 1.14.14.1
   4-(n-nitrosomethylamino)-1-(3-pyridyl)-1-butanone + H+ + NADPH + O2 => 4-hydroxy-4-(methylnitrosoamino)-1-(3-pyridinyl)-1-butanone + H2O + NADP+  (cytosol)
   Genes: CYP2D6 or CYP2E1 or CYP2A13 or CYP2A7 or CYP2A6 Closed in the default model.

92. MAR07071
   4-hydroxy-4-(methylnitrosoamino)-1-(3-pyridinyl)-1-butanone => 4-oxo-1-(3-pyridyl)-1-butanone + N-nitrosomethanamine  (cytosol) Closed in the default model.

93. MAR07072
   4-oxo-1-(3-pyridyl)-1-butanone + H+ + NADPH + O2 => 3-succinoylpyridine + H2O + NADP+  (cytosol) Closed in the default model.

94. MAR07062
   4-(n-nitrosomethylamino)-1-(3-pyridyl)-1-butanone + H+ + NADPH + O2 => 4-(methylnitrosamino)-1-(1-oxido-3-pyridinyl)-1-butanone + H2O + NADP+  (cytosol)

95. MAR07078, EC 1.14.14.1
   1-nitronaphthalene + 2 H+ + NADPH + O2 => 1-nitronaphthalene-5,6-oxide + H2O + NADP+  (cytosol)
   Genes: CYP3A43 or CYP3A5 or CYP2C18 or CYP1B1 or CYP2C9 or CYP2C8 or CYP1A1 or CYP3A4 or CYP3A7 or CYP2C19 or CYP3A7-CYP3A51P Closed in the default model.

96. MAR07081, EC 3.3.2.9
   1-nitronaphthalene-5,6-oxide + H2O => 1-nitro-5,6-dihydroxy-dihydronaphthalene  (cytosol)
   Genes: EPHX1 Closed in the default model.

97. MAR07082, EC 1.14.14.1
   1-nitronaphthalene + 2 H+ + NADPH + O2 => 1-nitronaphthalene-7,8-oxide + H2O + NADP+  (cytosol)
   Genes: CYP3A43 or CYP3A5 or CYP2C18 or CYP1B1 or CYP2C9 or CYP2C8 or CYP1A1 or CYP3A4 or CYP3A7 or CYP2C19 or CYP3A7-CYP3A51P Closed in the default model.

98. MAR07085
   1-nitronaphthalene + 3 H+ => 1-nitrosonaphthalene + H2O  (cytosol) Closed in the default model.

99. MAR07086
   1-nitrosonaphthalene + 2 H+ => N-hydroxy-1-aminonaphthalene  (cytosol) Closed in the default model.

100. MAR07087
   2 H+ + N-hydroxy-1-aminonaphthalene => 1-naphthylamine + H2O  (cytosol) Closed in the default model.

101. MAR07088, EC 1.14.14.1
   1,1-dichloroethylene + H+ + NADPH + O2 => 2,2-dichloroacetaldehyde + H2O + NADP+  (cytosol)
   Genes: CYP3A43 or CYP3A5 or CYP2C18 or CYP1B1 or CYP2C9 or CYP2C8 or CYP1A1 or CYP3A4 or CYP3A7 or CYP2C19 or CYP3A7-CYP3A51P Closed in the default model.

102. MAR07090
   2,2-dichloroacetaldehyde + H2O => 2,2-dichloro-1,1-ethanediol  (cytosol) Closed in the default model.

103. MAR07099, EC 1.14.14.1
   1,2-dibromoethane + NADPH + O2 => 2-bromoacetaldehyde + H2O + hydrobromic acid + NADP+  (cytosol)
   Genes: CYP2E1 Closed in the default model.

104. MAR07688, EC 2.8.2.1
   PAPS + PNP => 4-nitrophenyl-sulfate + H+ + PAP  (cytosol)
   Genes: SULT1A1 or SULT1A2 or SULT1A4 or SULT1A3 Closed in the default model.

105. MAR08032, EC 1.14.13.-
   debrisoquin + H+ + NADPH + O2 => 4-hydroxy-debrisoquine + H2O + NADP+  (cytosol)
   Genes: CYP2C9 or CYP2C19

106. MAR08034, EC 1.14.13.-
   H+ + NADPH + O2 + PNP => 4-nitrocatechol + H2O + NADP+  (cytosol)
   Genes: CYP2E1 Closed in the default model.

107. MAR08036, EC 1.14.15.3
   H+ + lauric acid + NADPH + O2 => 12-hydroxydodecanoic acid + H2O + NADP+  (cytosol)
   Genes: CYP4A22 or CYP4A11 Closed in the default model.

108. MAR08037, EC 1.14.15.3
   H+ + myristic acid + NADPH + O2 => 14-hydroxytetradecanoic acid + H2O + NADP+  (cytosol)
   Genes: CYP4A22 or CYP4A11 Closed in the default model.

109. MAR08038, EC 1.14.15.3
   H+ + NADPH + O2 + palmitate => 16-hydroxyhexadecanoic acid + H2O + NADP+  (cytosol)
   Genes: CYP4A22 or CYP4A11

110. MAR08040, EC 1.14.14.1
   coumarin + H+ + NADPH + O2 => H2O + NADP+ + umbelliferone  (cytosol)
   Genes: CYP2A13 or CYP2A7 or CYP2A6 Closed in the default model.

111. MAR08043, EC 1.14.14.1
   antipyrine + H+ + NADPH + 0.5 O2 => edaravone + methanol + NADP+  (cytosol)
   Genes: CYP2C18

112. MAR08046, EC 1.14.13.-
   H+ + NADPH + O2 + omeprazole => 5-hydroxy-omeprazole + H2O + NADP+  (cytosol)
   Genes: CYP2C19

113. MAR08049, EC 1.14.14.1
   H+ + NADPH + O2 + paclitaxel => 6-hydroxypaclitaxel + H2O + NADP+  (cytosol)
   Genes: CYP2C8 Closed in the default model.

114. MAR08052, EC 1.14.13.-
   H+ + NADPH + O2 + tolbutamide => 4-hydroxy-tolbutamide + H2O + NADP+  (cytosol)
   Genes: CYP2C9 Closed in the default model.

115. MAR08055, EC 1.14.13.32
   H+ + NADPH + nifedipine + O2 => H2O + hydroxy-nifedipine + NADP+  (cytosol)
   Genes: CYP3A4 Closed in the default model.

116. MAR08059, EC 1.14.14.1
   ebastine + H+ + NADPH + O2 => H2O + hydroxylated-ebastine + NADP+  (endoplasmic reticulum)
   Genes: CYP4F12 Closed in the default model.

117. MAR08596, EC 1.14.13.80
   H+ + limonene + NADPH + O2 => (-)-trans-carveol + H2O + NADP+  (cytosol)
   Genes: CYP2C9 or CYP2C19

118. MAR08598
   H+ + limonene + NADPH + O2 => H2O + NADP+ + perillyl alcohol  (cytosol)
   Genes: CYP2C9 or CYP2C19 Closed in the default model.

119. MAR08601
   (+)-alpha-pinene + H+ + NADPH + O2 => alpha-pinene-oxide + H2O + NADP+  (cytosol)
   Genes: CYP2C9 or CYP2C19 Closed in the default model.

120. MAR09569, EC 3.1.3.1, 3.1.3.2, 3.1.3.41
   4-nitrophenyl-phosphate + H2O => Pi + PNP  (extracellular)
   Genes: ALDH3B1 or ACP3 or ACP5 or ACP2 or ACP4 or ACP1 or PXYLP1 or ALPL or ACP6 or ALPP or ALPG or ALPI or ALDH1A3
   Evidence: PMID 11797369, 1730777, 388794 Closed in the default model.

Boundary reactions, extracellular, closed by default: lovastatin-hydroxyacid form; pitavastatin-M13.